ModelinRefCondition_g3p (SystemsBioinformatics/cbmpy): Methionine Metabolism
Organism: an organism or community that the file does not name
5 reactions.
The model file names no subsystems; reactions are grouped by the subsystem or pathway that their identifiers have in BiGG, VMH, KEGG or MetaCyc, so a group may be only a fragment of its pathway.

1. homoserine O-trans-acetylase (HSERTA), EC 2.3.1.31
   Acetyl-CoA + L-Homoserine → CoA + O Acetyl L homoserine  (cytosol)

2. adenosylhomocysteinase (AHCi), EC 3.3.1.1
   H2O + S-Adenosyl-L-homocysteine → Adenosine + L-Homocysteine  (cytosol)

3. methionine synthase irreversible (METS), EC 2.1.1.13
   L-Homocysteine + 5-Methyltetrahydrofolate → H+ + 5,6,7,8-Tetrahydrofolate + L-Methionine  (cytosol)

4. methionine adenosyltransferase (METAT), EC 2.5.1.6
   ATP + H2O + L-Methionine → Diphosphate + Phosphate + S-Adenosyl-L-methionine  (cytosol)

5. cystathionine b-lyase (CYSTL), EC 4.4.1.8
   H2O + L-Cystathionine → Pyruvate + L-Homocysteine + Ammonium  (cytosol)